One subsystem of AGORA 1.03 Listeria monocytogenes 4a L99, a genome-scale metabolic model of Listeria monocytogenes 4a L99: 5 reactions and 6 genes.

- Dimethylallyl diphosphate + Isopentenyl diphosphate -> Geranyl diphosphate + Diphosphate in the cytosol. Dimethylallyltranstransferase (EC 2.5.1.1), encoded by 565047.3.peg.1439.
- Geranyl diphosphate + Isopentenyl diphosphate -> Farnesyl diphosphate + Diphosphate in the cytosol. Geranyltranstransferase (EC 2.5.1.10), encoded by 565047.3.peg.1439.
- Farnesyl diphosphate + Isopentenyl diphosphate -> 2-trans,6-trans,10-trans-geranylgeranyl diphosphate(3-) + Diphosphate in the cytosol. Farnesyltranstransferase (EC 2.5.1.29), encoded by (565047.3.peg.2015 or 565047.3.peg.2741) or (565047.3.peg.2013 or 565047.3.peg.2742).
- Farnesyl diphosphate + Isopentenyl diphosphate -> Diphosphate + trans,trans,cis-Geranylgeranyl diphosphate in the cytosol. Farnesyltranstransferase (Trans, Trans, Cis-Geranylgeranyl Diphosphate-Generating) (EC 2.5.1.-), encoded by 565047.3.peg.1392.
- CoA + (R)-mevalonate + 2 NADP+ <-> 2 H+ + Hydroxymethylglutaryl-CoA + 2 NADPH in the cytosol. (R)-Mevalonate:NADP+ Oxidoreductase (Coa Acylating), no gene assigned.

Genes: 565047.3.peg.1439, 565047.3.peg.2015, 565047.3.peg.2741, 565047.3.peg.2013, 565047.3.peg.2742, 565047.3.peg.1392

Subsystem: Cholesterol metabolism